Cell wall biosynthesis in Klebsiella pneumoniae subsp pneumoniae KPNIH21
Subsystem of AGORA2 Klebsiella pneumoniae subsp pneumoniae KPNIH21, a genome-scale metabolic model of Klebsiella pneumoniae subsp pneumoniae KPNIH21, version 2.01. It holds 38 reactions and 42 genes.
Reactions are grouped by the subsystem they have in other AGORA2 strains.

reaction | equation | compartment | EC | gene rule | PMID
R07384 | CMP + 2 H+ + Plasmenylethanolamine ⇌ 1-Alkenyl-2-acylglycerol + CDP-ethanolamine(1-) | cytoplasm | - | WP_002888562.1 or KPNIH21_RS09860 | -
Ethanolamine ammonia-lyase | Ethanolamine → Acetaldehyde + Ammonium | cytoplasm | 4.3.1.7 | KPNIH21_RS12695 or KPNIH21_RS14465 or KPNIH21_RS14470 or KPNIH21_RS12700 or WP_004150804.1 or KPNIH21_RS21295 | -
Ethanolamine phosphorylase | Ethanolamine + phosphate → (2-Aminoethyl)phosphonate + Hydrogen peroxide | cytoplasm | 4.99.1.- | KPNIH21_RS02390 or KPNIH21_RS09460 or KPNIH21_RS22085 | -
glucosamine-1-phosphate N-acetyltransferase | Acetyl-CoA + D-Glucosamine 1-phosphate → N-Acetyl-D-glucosamine 1-phosphate + CoA + H+ | cytoplasm | 2.3.1.157 | KPNIH21_RS18570 and KPNIH21_RS18570 | -
glutamine synthetase (uaaAgld) | ATP + Ammonium + Undecaprenyl-diphospho-N-acetylmuramoyl-(N-acetylglucosamine)-L-alanyl-D-glutamyl-L-lysyl-D-alanyl-D-alanine → ADP + H+ + phosphate + Undecaprenyl-diphospho-N-acetylmuramoyl-(N-acetylglucosamine)-L-alanyl-D-glutaminyl-L-lysyl-D-alanyl-D-alanine | cytoplasm | 6.3.1.2 | KPNIH21_RS05960 | -
Hexadecanoyl(palmitoyl)-glycerol-3-phosphate O-acyltransferase | Glycerol 3-phosphate + fa6coa,Iso-C16:0 CoA Isohexadecanoyl-CoA ⇌ 1-hexadecanoyl-sn-glycerol 3-phosphate + CoA | cytoplasm | - | WP_002916866.1 or KPNIH21_RS16210 or (KPNIH21_RS04880 and KPNIH21_RS0128310) | -
phosphoglucosamine mutase | D-Glucosamine 1-phosphate ⇌ D-Glucosamine 6-phosphate | cytoplasm | 5.4.2.10 | WP_002918370.1 or KPNIH21_RS14905 | -
Stearoyl-glycerol-3-phosphate O-acyltransferase | Glycerol 3-phosphate + Stearoyl-CoA (n-C18:0CoA) → 1-octadecanoyl-sn-glycerol 3-phosphate + CoA | cytoplasm | - | KPNIH21_RS16210 or WP_002916866.1 or (KPNIH21_RS04880 and KPNIH21_RS0128310) | -
Tetradecanoyl-CoA(myristoyl)-glycerol-3-phosphate O-acyltransferase | Glycerol 3-phosphate + Tetradecanoyl-CoA (n-C14:0CoA) ⇌ 1-tetradecanoyl-sn-glycerol 3-phosphate + CoA | cytoplasm | - | WP_002916866.1 or KPNIH21_RS16210 or (KPNIH21_RS04880 and KPNIH21_RS0128310) | -
dTDP-4-amino-4,6-dideoxy-D-glucose transaminase | dTDP-4-dehydro-6-deoxy-alpha-D-glucose(2-) + L-glutamate → 2-Oxoglutarate + dTDP-4-amino-4,6-dideoxy-D-galactose | cytoplasm | 2.6.1.59 | KPNIH21_RS07900 | -
dTDP-4-amino-4,6-dideoxy-D-glucose acetyltransferase | Acetyl-CoA + dTDP-4-amino-4,6-dideoxy-D-galactose → CoA + dTDP-4-acetamido-4,6-dideoxy-D-galactose + H+ | cytoplasm | 2.3.1.210 | KPNIH21_RS07895 | -
DTDP-4-Dehydrorhamnose 3, 5-Epimerase | dTDP-4-dehydro-6-deoxy-alpha-D-glucose(2-) → dTDP-4-dehydro-6-deoxy-L-mannose(2-) | cytoplasm | 5.1.3.13 | WP_004152484.1 or KPNIH21_RS25370 | -
myristoyl-lipoteichoic acid synthesis (n=24), linked, N-acetylglucosamine substituted | Myristoyllipoteichoic acid (n=24), linked, unsubstituted + 24 UDP-N-acetyl-alpha-D-glucosamine(2-) ⇌ 24 H+ + Myristoyllipoteichoic acid (n=24), linked, N-acetyl-D-glucosamine + 24 UDP | cytoplasm | 2.7.8.- | KPNIH21_RS24200 or KPNIH21_RS07865 | -
palmitoyl-lipoteichoic acid synthesis (n=24), linked, N-acetylglucosamine substituted | Palmitoyllipoteichoic acid (n=24), linked, unsubstituted + 24 UDP-N-acetyl-alpha-D-glucosamine(2-) ⇌ 24 H+ + Palmitoyllipoteichoic acid (n=24), linked, N-acetyl-D-glucosamine + 24 UDP | cytoplasm | 2.7.8.- | KPNIH21_RS07865 or KPNIH21_RS24200 | -
stearoyl-lipoteichoic acid synthesis (n=24), linked, N-acetylglucosamine substituted | Stearoyllipoteichoic acid (n=24), linked, unsubstituted + 24 UDP-N-acetyl-alpha-D-glucosamine(2-) ⇌ 24 H+ + Stearoyllipoteichoic acid (n=24), linked, N-acetyl-D-glucosamine + 24 UDP | cytoplasm | 2.7.8.- | KPNIH21_RS24200 or KPNIH21_RS07865 | -
anteisopentadecanoyl-lipoteichoic acid synthesis (n=24), linked, N-acetylglucosamine substituted | Anteisopentadecanoyllipoteichoic acid (n=24), linked, unsubstituted + 24 UDP-N-acetyl-alpha-D-glucosamine(2-) ⇌ Anteisopentadecanoyllipoteichoic acid (n=24), linked, N-acetyl-D-glucosamine + 24 H+ + 24 UDP | cytoplasm | 2.7.8.- | KPNIH21_RS07865 or KPNIH21_RS24200 | -
anteisoheptadecanoyl-lipoteichoic acid synthesis (n=24), linked, N-acetylglucosamine substituted | Anteisoheptadecanoyllipoteichoic acid (n=24), linked, unsubstituted + 24 UDP-N-acetyl-alpha-D-glucosamine(2-) ⇌ Anteisoheptadecanoyllipoteichoic acid (n=24), linked, N-acetyl-D-glucosamine + 24 H+ + 24 UDP | cytoplasm | 2.7.8.- | KPNIH21_RS24200 or KPNIH21_RS07865 | -
isotetradecanoyl-lipoteichoic acid synthesis (n=24), linked, N-acetylglucosamine substituted | Isotetradecanoyllipoteichoic acid (n=24), linked, unsubstituted + 24 UDP-N-acetyl-alpha-D-glucosamine(2-) ⇌ 24 H+ + Isotetradecanoyllipoteichoic acid (n=24), linked, N-acetyl-D-glucosamine + 24 UDP | cytoplasm | 2.7.8.- | KPNIH21_RS24200 or KPNIH21_RS07865 | -
isopentadecanoyl-lipoteichoic acid synthesis (n=24), linked, N-acetylglucosamine substituted | Isopentadecanoyllipoteichoic acid (n=24), linked, unsubstituted + 24 UDP-N-acetyl-alpha-D-glucosamine(2-) ⇌ 24 H+ + Isopentadecanoyllipoteichoic acid (n=24), linked, N-acetyl-D-glucosamine + 24 UDP | cytoplasm | 2.7.8.- | KPNIH21_RS24200 or KPNIH21_RS07865 | -
isohexadecanoyl-lipoteichoic acid synthesis (n=24), linked, N-acetylglucosamine substituted | Isohexadecanoyllipoteichoic acid (n=24), linked, unsubstituted + 24 UDP-N-acetyl-alpha-D-glucosamine(2-) ⇌ 24 H+ + Isohexadecanoyllipoteichoic acid (n=24), linked, N-acetyl-D-glucosamine + 24 UDP | cytoplasm | 2.7.8.- | KPNIH21_RS07865 or KPNIH21_RS24200 | -
isoheptadecanoyl-lipoteichoic acid synthesis (n=24), linked, N-acetylglucosamine substituted | Isoheptadecanoyllipoteichoic acid (n=24), linked, unsubstituted + 24 UDP-N-acetyl-alpha-D-glucosamine(2-) ⇌ 24 H+ + Isoheptadecanoyllipoteichoic acid (n=24), linked, N-acetyl-D-glucosamine + 24 UDP | cytoplasm | 2.7.8.- | KPNIH21_RS24200 or KPNIH21_RS07865 | -
UDP-N-acetylenolpyruvoylglucosamine reductase | H+ + NADPH + UDP-N-acetyl-3-O-(1-carboxyvinyl)-D-glucosamine → NADP+ + UDP-N-acetylmuramate | cytoplasm | 1.1.1.158 | KPNIH21_RS00765 or WP_002883510.1 | -
UDP-N-acetylmuramoyl-L-alanine synthetase | L-alanine + ATP + UDP-N-acetylmuramate → ADP + H+ + phosphate + UDP-N-acetylmuramoyl-L-alanine | cytoplasm | 6.3.2.8 | KPNIH21_RS09840 or WP_002895648.1 or WP_002903703.1 | -
UDP-N-acetylmuramoyl-L-alanyl-D-glutamate synthetase | ATP + D-Glutamate + UDP-N-acetylmuramoyl-L-alanine → ADP + H+ + phosphate + UDP-N-acetylmuramoyl-L-alanyl-D-glutamate | cytoplasm | 6.3.2.9 | KPNIH21_RS09855 | -
UDP-N-acetylmuramoyl-L-alanyl-D-glutamate:L-lysine ligase | ATP + L-lysine + UDP-N-acetylmuramoyl-L-alanyl-D-glutamate ⇌ ADP + H+ + phosphate + UDP-N-acetylmuramoyl-L-alanyl-alpha-D-glutamyl-L-lysine | cytoplasm | - | WP_002916490.1 or KPNIH21_RS08845 | -
UDP-N-acetylmuramoyl-L-alanyl-D-glutamyl-meso-2,6-diaminopimelate synthetase | meso-2,6-Diaminoheptanedioate + ATP + UDP-N-acetylmuramoyl-L-alanyl-D-glutamate → ADP + H+ + phosphate + UDP-N-acetylmuramoyl-L-alanyl-D-gamma-glutamyl-meso-2,6-diaminopimelate | cytoplasm | 6.3.2.13 | KPNIH21_RS09870 | -
UDP-N-acetylmuramoyl-L-alanyl-D-glutamyl-meso-2,6-diaminopimeloyl-D-alanyl-D-alanine synthetase | D-Alanyl-D-alanine + ATP + UDP-N-acetylmuramoyl-L-alanyl-D-gamma-glutamyl-meso-2,6-diaminopimelate → ADP + H+ + phosphate + UDP-N-acetylmuramoyl-L-alanyl-D-glutamyl-meso-2,6-diaminopimeloyl-D-alanyl-D-alanine | cytoplasm | 6.3.2.15 | - | -
phospho-N-acetylmuramoyl-pentapeptide-transferase (meso-2,6-diaminopimelate) | Undecaprenyl phosphate + UDP-N-acetylmuramoyl-L-alanyl-D-glutamyl-meso-2,6-diaminopimeloyl-D-alanyl-D-alanine → Undecaprenyl-diphospho-N-acetylmuramoyl-L-alanyl-D-glutamyl-meso-2,6-diaminopimeloyl-D-alanyl-D-alanine + UMP | cytoplasm | 2.7.8.13 | KPNIH21_RS09860 or WP_002888562.1 | -
UDP-N-acetylglucosamine-N-acetylmuramyl-(pentapeptide)pyrophosphoryl-undecaprenol N-acetylglucosamine transferase | UDP-N-acetyl-alpha-D-glucosamine(2-) + Undecaprenyl-diphospho-N-acetylmuramoyl-L-alanyl-D-glutamyl-meso-2,6-diaminopimeloyl-D-alanyl-D-alanine → H+ + Undecaprenyl-diphospho-N-acetylmuramoyl-(N-acetylglucosamine)-L-ala-D-glu-meso-2,6-diaminopimeloyl-D-ala-D-ala + UDP | cytoplasm | 2.4.1.227 | KPNIH21_RS09845 or WP_002888566.1 | -
glutamine synthetase (uaagmda) | ATP + Ammonium + Undecaprenyl-diphospho-N-acetylmuramoyl-(N-acetylglucosamine)-L-ala-D-glu-meso-2,6-diaminopimeloyl-D-ala-D-ala → ADP + H+ + phosphate + Undecaprenyl-diphospho-N-acetylmuramoyl-(N-acetylglucosamine)-L-alanyl-D-glutaminyl-meso-2,6-diaminopimeloyl-D-alanyl-D-alanine | cytoplasm | 6.3.1.2 | KPNIH21_RS05960 | -
Peptidoglycan subunit synthesis | Peptidoglycan polymer (n-1 subunits) + H+ + Undecaprenyl-diphospho-N-acetylmuramoyl-(N-acetylglucosamine)-L-ala-D-glu-meso-2,6-diaminopimeloyl-D-ala-D-ala → Peptidoglycan polymer (n subunits) + CO2 + Undecaprenyl diphosphate | cytoplasm | - | KPNIH21_RS11055 or KPNIH21_RS22150 | -
undecaprenyl-diphosphatase | H2O + Undecaprenyl diphosphate → H+ + phosphate + Undecaprenyl phosphate | cytoplasm | 3.6.1.27 | WP_004141974.1 or KPNIH21_RS06200 or WP_004144532.1 | -
UDP-N-acetylglucosamine:undecaprenylphosphate N-acetylglucosamine -1-phosphate transferase | UDP-N-acetyl-alpha-D-glucosamine(2-) + Undecaprenyl phosphate → UMP + Undecaprenyl diphospho N-acetyl-glucosamine | cytoplasm | 2.7.8.33 | KPNIH21_RS24200 or KPNIH21_RS07865 | -
phospho-N-acetylmuramoyl-pentapeptide-transferase (gamma-glutamate) | UDP-N-acetylmuramoyl-L-alanyl-gamma-D-glutamyl-L-lysyl-D-alanyl-D-alanine + Undecaprenyl phosphate → Undecaprenyl-diphospho-N-acetylmuramoyl-L-alanyl-gamma-D-glutamyl-L-lysyl-D-alanyl-D-alanine + UMP | cytoplasm | 2.7.8.13 | KPNIH21_RS09860 or WP_002888562.1 | -
UDP-N-acetylglucosamine-N-acetylmuramyl-(pentapeptide)pyrophosphoryl-undecaprenol N-acetylglucosamine transferase | Undecaprenyl-diphospho-N-acetylmuramoyl-L-alanyl-gamma-D-glutamyl-L-lysyl-D-alanyl-D-alanine + UDP-N-acetyl-alpha-D-glucosamine(2-) → H+ + Undecaprenyl-diphospho-N-acetylmuramoyl-(N-acetylglucosamine)-L-alanyl-gamma-D-glutamyl-L-lysyl-D-alanyl-D-alanine + UDP | cytoplasm | 2.4.1.227 | WP_002888566.1 or KPNIH21_RS09845 | -
glutamine synthetase (uaaGgla) | ATP + Ammonium + Undecaprenyl-diphospho-N-acetylmuramoyl-(N-acetylglucosamine)-L-alanyl-gamma-D-glutamyl-L-lysyl-D-alanyl-D-alanine → ADP + H+ + phosphate + Undecaprenyl-diphospho-N-acetylmuramoyl-(N-acetylglucosamine)-L-alanyl-D-isoglutaminyl-L-lysyl-D-alanyl-D-alanine | cytoplasm | 6.3.1.2 | KPNIH21_RS05960 | -
UDP-N-acetylmuramate:NADP+ oxidoreductase | H+ + NADH + UDP-N-acetyl-3-O-(1-carboxyvinyl)-D-glucosamine → NAD+ + UDP-N-acetylmuramate | cytoplasm | - | WP_002883510.1 | -
Undecaprenyl diphosphate synthase | Farnesyl diphosphate + 8 Isopentenyl diphosphate → 8 Diphosphate + Undecaprenyl diphosphate | cytoplasm | 2.5.1.31 | KPNIH21_RS10940 | -